SRR9205993.asm1 (Gibbons-Lab/2021_microbiome_course_data): TCA cycle
Organism: an organism or community that the file does not name
4 reactions and 5 genes.
The model file names no subsystems; reactions are grouped by the subsystem or pathway that their identifiers have in BiGG, VMH, KEGG or MetaCyc, so a group may be only a fragment of its pathway.

reaction | equation | compartment | EC | gene rule | PMID
FRD5 | Fumarate + Menaquinol 6 => Menaquinone 6 + Succinate | cytosol | 1.3.99.1 | - | -
PC: Pyruvate carboxylase | ATP + Bicarbonate + Pyruvate => ADP + H+ + Oxaloacetate + Phosphate | cytosol | 6.4.1.1 | k141_24_25 or k141_43_297 | -
PDHcr: Pyruvate dehydrogenase (dihydrolipoamide dehydrogenase) reversible | Dihydrolipoamide + NAD+ => H+ + Lipoamide + NADH | cytosol | 1.8.1.4 | k141_37_34 or k141_6_95 | -
AKGDa: Oxoglutarate dehydrogenase (lipoamide) | 2-Oxoglutarate + H+ + Lipoamide <=> CO2 + S Succinyldihydrolipoamide | cytosol | 1.2.4.2 | k141_37_31 | -